Thiamine metabolism in Cupriavidus basilensis
Subsystem of KBase model GCF_000832305.1, a genome-scale metabolic model of Cupriavidus basilensis. It holds 6 reactions and 5 genes.
The model file names no subsystems; reactions are grouped by the subsystem or pathway that their identifiers have in BiGG, VMH, KEGG or MetaCyc, so a group may be only a fragment of its pathway.

reaction | equation | compartment | EC | gene rule | PMID
ATP:4-amino-5-hydroxymethyl-2-methylpyrimidine 5-phosphotransferase | ATP + Toxopyrimidine ⇌ ADP + H+ + 4-Amino-5-phosphomethyl-2-methylpyrimidine | cytosol | 2.7.1.49 | RR42_RS01370 | -
ATP:4-amino-2-methyl-5-phosphomethylpyrimidine phosphotransferase | ATP + H+ + 4-Amino-5-phosphomethyl-2-methylpyrimidine ⇌ ADP + 4-Amino-2-methyl-5-diphosphomethylpyrimidine | cytosol | 2.7.4.7 | RR42_RS01370 | -
2-methyl-4-amino-5-hydroxymethylpyrimidine-diphosphate:4-methyl-5-(2-phosphoethyl)-thiazole 2-methyl-4-aminopyridine-5-methenyltransferase | 4-Methyl-5--2-phosphoethyl-thiazole + 4-Amino-2-methyl-5-diphosphomethylpyrimidine ⇌ PPi + Thiamine phosphate | cytosol | 2.5.1.3 | RR42_RS01310 | -
ATP:thiamin-phosphate phosphotransferase | ATP + H+ + Thiamine phosphate ⇌ ADP + TPP | cytosol | 2.7.4.16 | RR42_RS17615 | -
glycine oxidase | Glycine → 3 H+ + Iminoglycine | cytosol | 1.4.3.19 | RR42_RS01295 | -
1-Deoxy-D-xylulose-5-phosphate pyruvate-lyase (carboxylating) | Pyruvate + H+ + Glyceraldehyde3-phosphate → CO2 + 1-deoxy-D-xylulose5-phosphate | cytosol | 2.2.1.7 | RR42_RS15005 | -